Lactobacillus reuteri strain 121 (Tjmoutinho/Lactobacillus): Retinol metabolism
Organism: Limosilactobacillus reuteri
4 reactions and 4 genes.
The model file names no subsystems; reactions are grouped by the subsystem or pathway that their identifiers have in BiGG, VMH, KEGG or MetaCyc, so a group may be only a fragment of its pathway.

1. Palmitoyl-CoA:retinol O-acyltransferase (rxn01701_c), EC 2.3.1.76
   Palmitoyl-CoA + Retinol <-> CoA + Retinol palmitate  (cytosol)
   Genes: 1598_._276_._peg_._1188

2. Acyl-CoA:retinol O-acyltransferase (rxn06160_c), EC 2.3.1.76
   Retinol + Acyl-CoA <-> CoA + H+ + Retinyl ester  (cytosol)
   Genes: 1598_._276_._peg_._1188

3. Retinol:NAD+ oxidoreductase (rxn01530_c), EC 1.1.1.1, 1.1.1.105
   NAD + Retinol <-> NADH + H+ + Retinal  (cytosol)
   Genes: 1598_._276_._peg_._1272 or 1598_._276_._peg_._2047 or 1598_._276_._peg_._2086

4. Palmitoyl-CoA:retinol O-acyltransferase (rxn11892_c), EC 2.3.1.76
   Palmitoyl-CoA + 11-cis-Retinol <-> CoA + 11-cis-Retinyl palmitate  (cytosol)
   Genes: 1598_._276_._peg_._1188

Genes: 1598_._276_._peg_._1188, 1598_._276_._peg_._1272, 1598_._276_._peg_._2047, 1598_._276_._peg_._2086